AGORA2 Salmonella enterica subsp enterica serovar Agona str 21 H 10, a genome-scale metabolic model of Salmonella enterica subsp enterica serovar Agona str 21 H 10: subsystems with one or two reactions

Toluene degradation
- (Hydroxymethylphenyl)succinyl-CoA + NAD+ <-> Benzoylsuccinyl-CoA + H+ + NADH in the cytosol. (3S)-3-Hydroxyacyl-CoA:NAD+ oxidoreductase, encoded by SA21_RS23495 or SA21_RS22375.
- 4-Methylmuconolactone <-> 3-Methylmuconolactone in the cytosol. 4-Carboxymethyl-4-methylbut-2-en-1,4-olide methylmutase, encoded by WP_000098736.1.

Carbon fixation pathways in prokaryotes
- 3-hydroxypropanoyl-CoA(4-) <-> H2O + acryloyl-CoA(4-) in the cytosol. 3-Hydroxypropionyl-CoA hydro-lyase, encoded by (SA21_RS23495 or SA21_RS22375) or (SA21_RS13720 or WP_001069128.1).

alpha-Linolenic acid metabolism
- 8-[(1R,2R)-3-Oxo-2-{(Z)-pent-2-enyl}cyclopentyl]octanoate + NADP+ <-> 9(S),13(S)-12-Oxo-PDA + H+ + NADPH in the cytosol. 8-[(1R,2R)-3-oxo-2-{(Z)-pent-2-enyl}cyclopentyl]octanoate:NADP+ 4-oxidoreductase, encoded by WP_000814346.1.

Glycine, serine and threonine metabolism
- 2-Aminobut-2-enoate + H2O <-> 2-Oxobutanoate + Ammonium in the cytosol. 2-Aminobut-2-enoate aminohydrolase (spontaneous), encoded by SA21_RS13405.

Phosphonate and phosphinate metabolism
- (2-Aminoethyl)phosphonate + Pyruvate -> L-alanine + Phosphonoacetaldehyde in the cytosol. 2 aminoethylphosphonate pyruvate transaminase (EC 2.6.1.37), encoded by SA21_RS17380.

Atrazine degradation
- Biuret + H2O <-> Allophanate + Ammonium in the cytosol. biuret amidohydrolase, encoded by WP_000114987.1 or SA21_RS27005.
- Biuret + H2O + H+ <-> CO2 + Ammonium + Urea in the cytosol. Biuret amidohydrolase, encoded by WP_000114987.1 or SA21_RS27005.

Transport, extracellular
- Benzamide [extracellular space] <-> Benzamide [periplasm]. Benzamide diffusion extracellular to periplasm, no gene assigned.

Benzoate degradation
- cis-1,2-dihydroxycyclohexa-3,5-diene-1-carboxylate + NAD+ -> Catechol + CO2 + H+ + NADH in the cytosol. 1,2-dihydrodihydroxybenzoate dehydrogenase (EC 1.3.1.25), encoded by WP_001112174.1.
- 4-Carboxy-2-hydroxymuconate semialdehyde + H2O <-> 4-Carboxy-2-oxo-4-pentenoate + Formate + H+ in the cytosol. 4-Carboxy-2-hydroxymuconate semialdehyde Hydrolase, encoded by SA21_RS21855 or WP_001098923.1.

C5-branched dibasic acid metabolism
- (3S)-Citryl-CoA <-> Acetyl-CoA + H+ + Oxaloacetate in the cytosol. (3S)-citryl-CoA oxaloacetate-lyase (acetyl-CoA-forming), encoded by SA21_RS20495 or WP_000478653.1.

Oxidative phosphorylation
- 2 Ferrocytochrome C + Hydrogen peroxide + 2 H+ -> 2 Ferricytochrome c + 2 H2O in the cytosol. Cytochrome c peroxidase (EC 1.11.1.5), encoded by WP_000724476.1.
- H2O + Diphosphate -> H+ + 2 phosphate in the cytosol. Inorganic Diphosphatase (EC 3.6.1.1), encoded by (WP_000055079.1 or SA21_RS24855) or WP_001231950.1.

Biosynthesis of siderophore group nonribosomal peptides
- H2O + Isochorismate -> 2,3-Dihydro-2,3-dihydroxybenzoate + Pyruvate in the cytosol. isochorismatase (EC 3.3.2.1), encoded by SA21_RS16620 or WP_001007164.1.
- 2,3-Dihydro-2,3-dihydroxybenzoate + NAD+ <-> 2,3-Dihydroxybenzoate + H+ + NADH in the cytosol. 2,3-dihydro-2,3-dihydroxybenzoate dehydrogenase (EC 1.3.1.28), encoded by SA21_RS16615.

Nicotine degradation
- 2,6-Dihydroxypseudooxynicotine + H2O <-> 2,6-Dihydroxypyridine + 4-Methylaminobutyrate + H+ in the cytosol. 2,6-dihydroxypseudooxynicotine hydrolase, encoded by WP_001098923.1 or SA21_RS21855.
- 2,3-Dimethylmalate <-> Propionate + Pyruvate in the cytosol. 2,3-Dimethylmalate pyruvate-lyase, encoded by WP_000640013.1.

tRNA Charging
- L-Glutamyl-tRNA(Glu) + H+ + NADPH -> L-Glutamate 1-semialdehyde + NADP+ + tRNA (Glu) in the cytosol. glutamyl-tRNA reductase (EC 1.2.1.70), encoded by WP_000173208.1 or SA21_RS14220.
- ATP + L-glutamate + tRNA (Glu) -> AMP + L-Glutamyl-tRNA(Glu) + Diphosphate in the cytosol. Glutamyl-tRNA synthetase (EC 6.1.1.17), encoded by SA21_RS28390.

Inorganic ion metabolism
- Mercury + NADP+ <-> H+ + Hg2+ + NADPH in the cytosol. Hg:NADP+ oxidoreductase, encoded by SA21_RS21730.

Xylene degradation
- 2-Hydroxy-6-oxo-7-methylocta-2,4-dienoate + H2O <-> H+ + Isobutyrate, 2-Methylpropanoate + 2-Oxopent-4-enoate in the cytosol. 2-Hydroxy-6-oxo-7-methylocta-2,4-dienoate acylhydrolase, encoded by SA21_RS21855 or WP_001098923.1.
- Acetate + H+ + 2-Oxopent-4-enoate <-> 2-Hydroxy-6-oxo-hept-2,4-dienoate + H2O in the cytosol. 2-hydroxymuconic semi-aldehyde (m-xylene), encoded by WP_001098923.1 or SA21_RS21855.

Arachidonic acid metabolism
- 5(S)-HPETE(1-) + 2 Reduced glutathione -> 5(S)-HETE + Oxidized glutathione + H2O in the cytosol. Glutathione Peroxidase (EC 1.11.1.9), encoded by SA21_RS09365 or WP_001181566.1.

Histone phosphorylation
- Protein serine <-> [Protein]-D-serine in the cytosol. [Protein]-L-serine epimerase, encoded by SA21_RS23030 or WP_000201803.1.
- ATP + Protein histidine -> ADP + H+ + Protein N-pros-phosphohistidine in the cytosol. ATP:protein-L-histidine N(pi)-phosphotransferase, encoded by SA21_RS25825 or WP_000095689.1 or SA21_RS22130.

Limonene and pinene degradation
- cis-2-Methyl-5-isopropylhexa-2,5-dienal + H2O + NAD+ <-> cis-2-Methyl-5-isopropylhexa-2,5-dienoic acid + 2 H+ + NADH in the cytosol. cis-2-Methyl-5-isopropylhexa-2,5-dienal dehydrogenase, encoded by WP_001289141.1 or WP_000799940.1 or SA21_RS10800.
- H2O + NAD+ + trans-2-Methyl-5-isopropylhexa-2,5-dienal <-> 2 H+ + NADH + trans-2-Methyl-5-isopropylhexa-2,5-dienoic acid in the cytosol. trans-2-Methyl-5-isopropylhexa-2,5-dienal dehydrogenase, encoded by WP_001289141.1 or WP_000799940.1 or SA21_RS10800.

Naphthalene degradation
- 2-Methylnaphthalene + Fumarate -> Naphthyl-2-methyl-succinic acid in the cytosol. Spore photoproduct lyase (EC 4.1.99.-), encoded by WP_001076978.1.
- Naphthyl-2-methyl-succinic acid + Succinyl-CoA <-> Naphthyl-2-methyl-succinyl-CoA + Succinate in the cytosol. Acetyl-CoA:acetoacetyl-CoA transferase, alpha subunit (EC 2.8.3.8) (EC 2.8.3.-), encoded by SA21_RS09445 and SA21_RS09445.

D-Arginine and D-ornithine metabolism
- Ornithine <-> D-ornithinium(1+) in the cytosol. Ornithine racemase, encoded by SA21_RS22375 or SA21_RS23495.

Oxalate metabolism
- ATP + CoA + H+ + oxalate(2-) <-> AMP + oxalyl-CoA + Diphosphate in the cytosol. Oxalate:CoA ligase (AMP-forming) (EC 6.2.1.8), encoded by SA21_RS21825 or WP_000153653.1.

Cyanoamino acid metabolism
- (Z)-Phenylacetaldehyde oxime <-> Benzyl cyanide + H2O in the cytosol. (Z)-phenylacetaldehyde-oxime hydro-lyase, encoded by SA21_RS14905 or SA21_RS14075 or WP_000197892.1.

Aminophosphonate metabolism
- H2O + Phosphonoacetaldehyde -> Acetaldehyde + phosphate in the cytosol. phosphonoacetaldehyde hydrolase (EC 3.11.1.1), encoded by SA21_RS17375 or WP_001079739.1.

CoA catabolism
- H2O + pantetheine -> cysteaminium + (R)-Pantothenate in the cytosol. (R)-Pantetheine Amidohydrolase (EC 3.5.1.92), encoded by WP_000368450.1 or SA21_RS19965.
- N-[(R)-pantothenoyl]-L-cysteinate + ATP <-> N-((R)-4-Phosphopantothenoyl)-L-cysteine + ADP + H+ in the cytosol. ATP:Pantothenate 4-Phosphotransferase (EC 2.7.1.33), encoded by SA21_RS11775.

Lipoate metabolism
- ATP + Lipoate <-> lipoyl-AMP(1-) + Diphosphate in the cytosol. RE1944 (EC 2.3.1.65), encoded by SA21_RS12765 or SA21_RS12770.

Phosphatidylinositol phosphate metabolism
- H2O + 1-phosphatidyl-1D-myo-inositol 3-phosphate(3-) <-> 1-phosphatidyl-1D-myo-inositol(1-) + phosphate in the cytosol. RE3270C, encoded by WP_000106854.1.

Carbon fixation in photosynthetic organisms
- H2O + Sedoheptulose 1,7-bisphosphate -> phosphate + Sedoheptulose 7-phosphate in the cytosol. Sedoheptulose 1,7-bisphosphate 1-phosphohydrolase, encoded by SA21_RS21625.

Isoquinoline alkaloid biosynthesis
- S-Adenosyl-L-methionine + Phospholipid olefinic fatty acid <-> S-Adenosyl-L-homocysteine + H+ + Phospholipid methylene fatty acid in the cytosol. S-Adenosyl-L-methionine:unsaturated-phospholipid methyltransferase, encoded by SA21_RS23555.

Bile acid synthesis
- NAD+ + 5beta-cholestane-3alpha,7alpha,26-triol <-> H+ + NADH + 3alpha,7alpha-dihydroxy-5beta-cholestan-26-al in the cytosol. Alcohol Dehydrogenase Bile Acid Biosynthesis, encoded by SA21_RS19130 or SA21_RS24505 or SA21_RS18215 or WP_000864936.1 or WP_000152567.1.